Folate biosynthesis in Escherichia coli O157:H7 str. Sakai
Subsystem of Path2Models BMID000000141309, a genome-scale metabolic model of Escherichia coli O157:H7 str. Sakai. It holds 29 reactions and 30 genes.
The model assigns no subsystems; reactions are grouped by the KEGG pathway of their KEGG reaction, so a group may be only a fragment of its pathway. Arrows are two-way because the pipeline did not curate directions.

1. dihydrofolate:NAD+ oxidoreductase, EC 1.5.1.3
   H(+) + NADH(2-) + folate ⇌ dihydrofolate(2-) + NAD(+)  (intracellular)
   Genes: ECs0051
   KEGG R02235

2. 5,6,7,8-tetrahydrofolate:NAD+ oxidoreductase, EC 1.5.1.3
   H(+) + NADH(2-) + dihydrofolate(2-) ⇌ (6S)-5,6,7,8-tetrahydrofolate + NAD(+)  (intracellular)
   Genes: ECs0051 or ECs2312
   KEGG R00936

3. 5,6,7,8-tetrahydrofolate:NAD+ oxidoreductase, EC 1.5.1.3
   2 H(+) + 2 NADH(2-) + folate ⇌ (6S)-5,6,7,8-tetrahydrofolate + 2 NAD(+)  (intracellular)
   Genes: ECs0051
   KEGG R00937

4. 5,6,7,8-tetrahydrofolate:NADP+ oxidoreductase, EC 1.5.1.3
   H(+) + dihydrofolate(2-) + NADPH ⇌ NADP(+) + (6S)-5,6,7,8-tetrahydrofolate  (intracellular)
   Genes: ECs0051 or ECs2312 or MetaCyc_GJFA_50_MONOMER
   KEGG R00939

5. dihydrofolate:NADP+ oxidoreductase, EC 1.5.1.3
   H(+) + NADPH + folate ⇌ dihydrofolate(2-) + NADP(+)  (intracellular)
   Genes: ECs0051
   KEGG R02236

6. 7,8-dihydropteroate:L-glutamate ligase (ADP-forming), EC 6.3.2.12, 6.3.2.17
   H(+) + dihydrofolate(2-) + ADP + phosphate ⇌ ATP + L-glutamate + 7,8-dihydropteroate  (intracellular)
   Genes: ECs3199 or MetaCyc_GJFA_3152_MONOMER
   KEGG R02237

7. 2-amino-4-hydroxy-6-hydroxymethyl-7,8-dihydropteridine-diphosphate:4-aminobenzoate 2-amino-4-hydroxydihydropteridine-6-methenyltransferase, EC 2.5.1.15
   2-Amino-4-hydroxy-6-hydroxymethyl-7,8-dihydropteridine diphosphate + 4-aminobenzoate ⇌ diphosphate(3-) + 7,8-dihydropteroate  (intracellular)
   Genes: ECs4056 or MetaCyc_GJFA_4019_MONOMER
   KEGG R03067

8. 2-amino-4-hydroxy-6-hydroxymethyl-7,8-dihydropteridine:4-aminobenzoate 2-amino-4-hydroxydihydropteridine-6-methenyltransferase, EC 2.5.1.15
   H2O + 7,8-dihydropteroate ⇌ 4-aminobenzoate + 2-amino-6-(hydroxymethyl)-7,8-dihydropteridin-4-ol  (intracellular)
   Genes: ECs4056
   KEGG R03066

9. ATP:2-amino-4-hydroxy-6-hydroxymethyl-7,8-dihydropteridine 6'-pyrophosphotransferase, EC 2.7.6.3
   H(+) + 2-Amino-4-hydroxy-6-hydroxymethyl-7,8-dihydropteridine diphosphate + AMP ⇌ ATP + 2-amino-6-(hydroxymethyl)-7,8-dihydropteridin-4-ol  (intracellular)
   Genes: ECs0146 or MetaCyc_GJFA_143_MONOMER
   KEGG R03503

10. 2-amino-4-hydroxy-6-(D-erythro-1,2,3-trihydroxypropyl)-7,8-dihydropteridine glycolaldehyde-lyase, EC 4.1.2.25
   7,8-dihydroneopterin ⇌ glycolaldehyde + 2-amino-6-(hydroxymethyl)-7,8-dihydropteridin-4-ol  (intracellular)
   Genes: ECs3941 or MetaCyc_GJFA_3900_MONOMER
   KEGG R03504

11. 4-amino-4-deoxychorismate pyruvate-lyase, EC 4.1.3.38
   H(+) + pyruvate + 4-aminobenzoate ⇌ 4-amino-4-deoxychorismate(1-)  (intracellular)
   Genes: ECs1474 or MetaCyc_GJFA_1460_MONOMER
   KEGG R05553

12. chorismate:L-glutamine aminotransferase, EC 2.6.1.85
   chorismate(2-) + L-glutamine zwitterion ⇌ 4-amino-4-deoxychorismate(1-) + L-glutamate  (intracellular)
   Genes: ECs2521 or ECs4211 or MetaCyc_GJFA_2494_MONOMER or MetaCyc_GJFA_4181_MONOMER
   KEGG R01716

13. Tetrahydrofolyl-[Glu](n):L-glutamate gamma-ligase (ADP-forming), EC 6.3.2.17
   Tetrahydrofolyl-[Glu](n) + ATP + L-glutamate ⇌ Tetrahydrofolyl-[Glu](n) + ADP + phosphate  (intracellular)
   Genes: ECs3199
   KEGG R04241

14. Tetrahydrofolate:L-glutamate gamma-ligase (ADP-forming), EC 6.3.2.17
   ATP + (6S)-5,6,7,8-tetrahydrofolate + L-glutamate ⇌ a tetrahydrofolate-glutamate + ADP + phosphate  (intracellular)
   Genes: ECs3199
   KEGG R00942

15. GTP 8,9-lyase (cyclic pyranopterin monophosphate-forming), EC 4.1.99.18
   H2O + GTP ⇌ diphosphate(3-) + cyclic pyranopterin monophosphate hydrate  (intracellular)
   Genes: ECs0859 or ECs0861
   KEGG R09394

16. R09395
   cyclic pyranopterin monophosphate hydrate + 2 a sulfur acceptor ⇌ Molybdopterin  (intracellular)
   Genes: ECs0862 or ECs0863
   KEGG R09395

17. R04638, EC 3.6.1.-, 3.6.1.n4
   H2O + 7,8-dihydroneopterin 3'-triphosphate(4-) ⇌ H(+) + diphosphate(3-) + 7,8-dihydroneopterin 3'-phosphate(2-)  (intracellular)
   Genes: MetaCyc_GJFA_2549_MONOMER
   KEGG R04638

18. R04621, EC 3.6.1.-
   phosphate + 7,8-dihydroneopterin ⇌ 7,8-dihydroneopterin 3'-phosphate(2-) + H2O  (intracellular)
   KEGG R04621

19. 5,6,7,8-tetrahydrofolate:NADP+ oxidoreductase, EC 1.5.1.3
   2 H(+) + 2 NADPH + folate ⇌ 2 NADP(+) + (6S)-5,6,7,8-tetrahydrofolate  (intracellular)
   Genes: ECs0051
   KEGG R00940

20. 7-aminomethyl-7-carbaguanine:NADP+ oxidoreductase, EC 1.7.1.13
   3 H(+) + 7-cyano-7-deazaguanine + 2 NADPH ⇌ 7-ammoniomethyl-7-deazaguanine + 2 NADP(+)  (intracellular)
   Genes: ECs3654 or MetaCyc_GJFA_3618_MONOMER
   KEGG R07605

21. GTP 8,9-hydrolase, EC 3.5.4.16
   H(+) + H2O + GTP ⇌ Formamidopyrimidine nucleoside triphosphate  (intracellular)
   Genes: ECs3045
   KEGG R00428

22. formamidopyrimidine nucleoside triphosphate amidohydrolase, EC 3.5.4.16
   H2O + Formamidopyrimidine nucleoside triphosphate ⇌ 2 H(+) + formate + triaminopyrimidine triphosphate  (intracellular)
   Genes: ECs3045
   KEGG R05046

23. 2,5-Diaminopyrimidine nucleoside triphosphate mutase, EC 3.5.4.16
   H(+) + triaminopyrimidine triphosphate ⇌ 2,5-Diamino-6-(5'-triphosphoryl-3',4'-trihydroxy-2'-oxopentyl)- amino-4-oxopyrimidine  (intracellular)
   Genes: ECs3045
   KEGG R05048

24. 2-Amino-4-hydroxy-6-(erythro-1,2,3-trihydroxypropyl) dihydropteridine triphosphate hydrolase, EC 3.5.4.16
   H(+) + H2O + 7,8-dihydroneopterin 3'-triphosphate(4-) ⇌ 2,5-Diamino-6-(5'-triphosphoryl-3',4'-trihydroxy-2'-oxopentyl)- amino-4-oxopyrimidine  (intracellular)
   Genes: ECs3045
   KEGG R04639

25. 7-carboxy-7-carbaguanine:ammonia ligase (ADP-forming), EC 6.3.4.20
   H(+) + H2O + 7-cyano-7-deazaguanine + ADP + phosphate ⇌ NH4(+) + ATP + 7-carboxy-7-deazaguanine  (intracellular)
   Genes: ECs0498
   KEGG R09978

26. 6-carboxy-5,6,7,8-tetrahydropterin ammonia-lyase, EC 4.3.99.3
   H(+) + 6-carboxy-5,6,7,8-tetrahydropterin ⇌ NH4(+) + 7-carboxy-7-deazaguanine  (intracellular)
   Genes: ECs3633
   KEGG R10002

27. 2-Amino-4-hydroxy-6-(erythro-1,2,3-trihydroxypropyl) dihydropteridine triphosphate phosphohydrolase (alkaline optimum), EC 3.1.3.1
   3 H2O + 7,8-dihydroneopterin 3'-triphosphate(4-) ⇌ 2 H(+) + 3 phosphate + 7,8-dihydroneopterin  (intracellular)
   Genes: ECs0433
   KEGG R04620

28. 2-amino-4-hydroxy-6-(erythro-1,2,3-trihydroxypropyl) dihydropteridine triphosphate lyase, EC 4.2.3.12
   H(+) + triphosphate(4-) + 6-pyruvoyl-5,6,7,8-tetrahydropterin ⇌ H(+) + 7,8-dihydroneopterin 3'-triphosphate(4-)  (intracellular)
   Genes: ECs3620 or MetaCyc_GJFA_3588_MONOMER
   KEGG R04286

29. 7,8-dihydroneopterin 3'-triphosphate acetaldehyde-lyase (6-carboxy-5,6,7,8-tetrahydropterin and triphosphate-forming), EC 4.1.2.50
   H(+) + H2O + 7,8-dihydroneopterin 3'-triphosphate(4-) ⇌ 2 H(+) + 6-carboxy-5,6,7,8-tetrahydropterin + triphosphate(4-) + acetaldehyde  (intracellular)
   Genes: ECs3620
   KEGG R09959